Path2Models BMID000000140294: Nicotinate and nicotinamide metabolism
Organism: Rhodomicrobium vannielii (strain ATCC 17100 / ATH 3.1.1 / DSM 162 / LMG 4299)
25 reactions and 22 genes.
The model assigns no subsystems; reactions are grouped by the KEGG pathway of their KEGG reaction, so a group may be only a fragment of its pathway. Arrows are two-way because the pipeline did not curate directions.

1. L-aspartate:oxygen oxidoreductase (MNXR55085_i), EC 1.4.3.16
   H(+) + hydrogen peroxide + Iminoaspartate <-> dioxygen + L-aspartate(1-)  (intracellular)
   Genes: Rvan_0262 or MetaCyc_GHZT_264_MONOMER
   KEGG R00481

2. L-aspartate:NADP+ oxidoreductase (deaminating) (MNXR60407_i), EC 1.4.1.21
   H(+) + H(+) + Iminoaspartate + NADPH <-> L-aspartate(1-) + NADP(+)  (intracellular)
   Genes: Rvan_0262
   KEGG R07407

3. L-aspartate:NAD+ oxidoreductase (deaminating) (MNXR55081_i), EC 1.4.1.21
   H(+) + H(+) + NADH(2-) + Iminoaspartate <-> L-aspartate(1-) + NAD(+)  (intracellular)
   Genes: Rvan_0262
   KEGG R07410

4. deamido-NAD+:ammonia ligase (AMP-forming) (MNXR3769_i), EC 6.3.1.5, 6.3.5.1
   H(+) + diphosphate(3-) + AMP + NAD(+) <-> NH4(+) + ATP + deamido-NAD(2-)  (intracellular)
   Genes: Rvan_2752 or MetaCyc_GHZT_2792_MONOMER
   KEGG R00189

5. Deamino-NAD+ nucleotidohydrolase (MNXR1659_i), EC 3.6.1.22, 3.6.1.9
   H2O + deamido-NAD(2-) <-> 2 H(+) + AMP + nicotinate beta-D-ribonucleotide  (intracellular)
   Genes: Rvan_2674
   KEGG R03004

6. Nicotinate-nucleotide:pyrophosphate phosphoribosyltransferase (carboxylating) (MNXR55770_i), EC 2.4.2.19
   2 H(+) + 5-phosphoribosyl diphosphate + quinolinate(2-) <-> diphosphate(3-) + CO(2) + nicotinate beta-D-ribonucleotide  (intracellular)
   Genes: Rvan_0617 or MetaCyc_GHZT_623_MONOMER or MetaCyc_GHZT_3480_MONOMER
   KEGG R03348

7. ATP:nicotinamide-nucleotide adenylyltransferase (MNXR3836_i), EC 2.7.7.1, 2.7.7.18
   H(+) + nicotinate beta-D-ribonucleotide + ATP <-> diphosphate(3-) + deamido-NAD(2-)  (intracellular)
   Genes: Rvan_0237 or MetaCyc_GHZT_239_MONOMER
   KEGG R03005

8. Deamido-NAD+:L-glutamine amido-ligase (AMP-forming) (MNXR33034_i), EC 6.3.1.5, 6.3.5.1
   H2O + ATP + deamido-NAD(2-) + L-glutamine zwitterion <-> H(+) + diphosphate(3-) + AMP + NAD(+) + L-glutamate  (intracellular)
   Genes: Rvan_2752 or MetaCyc_GHZT_2792_MONOMER
   KEGG R00257

9. NAD+ phosphohydrolase (MNXR3745_i), EC 3.6.1.22, 3.6.1.9, 6.5.1.2
   H2O + NAD(+) <-> 2 H(+) + AMP + beta-nicotinamide D-ribonucleotide  (intracellular)
   Genes: Rvan_2674 or MetaCyc_GHZT_2714_MONOMER
   KEGG R00103

10. ATP:nicotinamide-nucleotide adenylyltransferase (MNXR3827_i), EC 2.7.7.1, 2.7.7.18
   H(+) + ATP + beta-nicotinamide D-ribonucleotide <-> diphosphate(3-) + NAD(+)  (intracellular)
   Genes: Rvan_0237
   KEGG R00137

11. ATP:NAD+ 2'-phosphotransferase (MNXR3759_i), EC 2.7.1.23
   H(+) + NADP(+) + ADP <-> ATP + NAD(+)  (intracellular)
   Genes: Rvan_1369 or Rvan_2930 or Rvan_2931 or Rvan_2932 or MetaCyc_GHZT_1387_MONOMER
   KEGG R00104

12. NADPH:NAD+ oxidoreductase (MNXR3771_i), EC 1.6.1.1, 1.6.1.2
   NADPH + NAD(+) <-> NADH(2-) + NADP(+)  (intracellular)
   Genes: Rvan_2930 or Rvan_2931 or Rvan_2932 or Rvan_1369 or MetaCyc_GHZT_2972_MONOMER or MetaCyc_GHZT_2974_MONOMER
   KEGG R00112

13. 6-hydroxy-3-succinoylpyridine hydrolase (MNXR61159_i), EC 1.14.13.163, 3.7.1.-
   2 H(+) + 2 NADH(2-) + dioxygen + 4-(6-hydroxypyridin-3-yl)-4-oxobutanoate <-> 4-oxobutanoate + H2O + 2 NAD(+) + pyridine-2,5-diol  (intracellular)
   KEGG R09472

14. 2,5-dihydroxypyridine:oxygen 5,6-oxidoreductase (MNXR4551_i), EC 1.13.11.9
   H(+) + N-formylmaleamate <-> dioxygen + pyridine-2,5-diol  (intracellular)
   KEGG R09125

15. NAD nucleosidase, mitochondrial (MNXR3760_i), EC 3.2.2.5, 3.2.2.6, 3.5.1.-
   H2O + NAD(+) <-> H(+) + nicotinamide + ADP-D-ribose  (intracellular)
   KEGG R00102

16. Nicotinamide amidohydrolase (MNXR3835_i), EC 3.5.1.19
   H2O + nicotinamide <-> NH4(+) + nicotinate  (intracellular)
   Genes: MetaCyc_GHZT_2658_MONOMER
   KEGG R01268

17. Nicotinate D-ribonucleotide:diphosphate phosphoribosyltransferase (MNXR55749_i), EC 2.4.2.11
   H(+) + nicotinate + 5-phosphoribosyl diphosphate <-> diphosphate(3-) + nicotinate beta-D-ribonucleotide  (intracellular)
   KEGG R01724

18. Nicotinamide-D-ribonucleotide amidohydrolase (MNXR3828_i), EC 3.5.1.42
   H2O + beta-nicotinamide D-ribonucleotide <-> NH4(+) + nicotinate beta-D-ribonucleotide  (intracellular)
   Genes: MetaCyc_GHZT_1342_MONOMER
   KEGG R02322

19. maleamate amidohydrolase (MNXR3386_i), EC 3.5.1.107
   H2O + maleamate <-> maleate(2-) + NH4(+)  (intracellular)
   KEGG R03540

20. Maleate cis-trans-isomerase (MNXR3385_i), EC 5.2.1.1
   fumarate(2-) <-> maleate(2-)  (intracellular)
   KEGG R01087

21. Nicotinamide D-ribonucleotide phosphoribohydrolase (MNXR55768_i), EC 3.2.2.14
   H2O + beta-nicotinamide D-ribonucleotide <-> H(+) + nicotinamide + D-ribose 5-phosphate  (intracellular)
   KEGG R01270

22. NADP+ 2'-phosphohydrolase (MNXR3767_i), EC 3.1.3.-
   H2O + NADP(+) <-> NAD(+) + phosphate  (intracellular)
   KEGG R00118

23. Nicotinamide ribonucleotide phosphohydrolase (MNXR15016_i), EC 3.1.3.5
   H2O + beta-nicotinamide D-ribonucleotide <-> beta-nicotinamide D-riboside + phosphate  (intracellular)
   KEGG R02323

24. glycerone phosphate:iminosuccinate alkyltransferase (cyclizing) (MNXR55871_i), EC 2.5.1.72
   Iminoaspartate + glycerone phosphate <-> 2 H2O + quinolinate(2-) + phosphate  (intracellular)
   Genes: Rvan_0261 or MetaCyc_GHZT_263_MONOMER
   KEGG R04292

25. N-formylmaleamic acid amidohydrolase (MNXR3811_i), EC 3.5.1.106
   H2O + N-formylmaleamate <-> H(+) + formate + maleamate  (intracellular)
   KEGG R09126